Naphthalene degradation in an organism or community that the file does not name
Subsystem of gapfilled_cpd10516_c0 (C-CoMP-STC/GEM-mit1002), a genome-scale metabolic model of an organism or community that the file does not name. It holds 3 reactions.
The model file names no subsystems; reactions are grouped by the subsystem or pathway that their identifiers have in BiGG, VMH, KEGG or MetaCyc, so a group may be only a fragment of its pathway.

- H2O + NAD + Salicylaldehyde ⇌ NADH + 2 H+ + SALC in the cytosol. salicylaldehyde:NAD+ oxidoreductase (EC 1.2.1.-, 1.2.1.65), no gene assigned.
- NADH + O2 + H+ + Naphthalene → NAD + cis-1,2-Dihydronaphthalene-1,2-diol in the cytosol. naphthalene,NADH:oxygen oxidoreductase (1,2-hydroxylating) (EC 1.14.12.12), no gene assigned.
- NAD + cis-1,2-Dihydronaphthalene-1,2-diol → NADH + H+ + 1,2-Naphthalenediol in the cytosol. cis-1,2-dihydronaphthalene-1,2-diol:NAD+ 1,2-oxidoreductase (EC 1.3.1.29), no gene assigned.